One subsystem of ATLASmodel_new (apachecolab/GEM-Generation-Pipeline), a genome-scale metabolic model of an organism or community that the file does not name: 17 reactions.
The model file names no subsystems; reactions are grouped by the subsystem or pathway that their identifiers have in BiGG, VMH, KEGG or MetaCyc, so a group may be only a fragment of its pathway.

1. R6801
   FADH2 + trans-Hex-2-enoyl-CoA <-> FAD + Hexanoyl-CoA

2. R6802
   FADH2 + trans-Dec-2-enoyl-CoA <-> FAD + Decanoyl-CoA

3. R6825
   FADH2 + trans-Hexadec-2-enoyl-CoA <-> FAD + Palmitoyl-CoA

4. R28013
   CoA|CoenzymeA|CoA-SH| + L-Palmitoylcarnitine <-> Palmitoyl-CoA + L-Carnitine

5. R6826
   FADH2 + trans-Oct-2-enoyl-CoA <-> FAD + Octanoyl-CoA

6. R6827
   FADH2 + 2-trans-Dodecenoyl-CoA <-> FAD + Lauroyl-CoA

7. R6829
   Crotonoyl-CoA + FADH2 <-> FAD + Butanoyl-CoA

8. R6830
   FADH2 + trans-Tetradec-2-enoyl-CoA <-> FAD + Tetradecanoyl-CoA

9. R27748
   CoA|CoenzymeA|CoA-SH| + Acetoacetyl-CoA <-> 2 Acetyl-CoA|Acetylcoenzyme A|

10. R132208
   H2O + Crotonoyl-CoA <-> (S)-3-Hydroxybutanoyl-CoA

11. R320
   NADH|DPNH|Reducednicotinamide adenine dinucleotide| + H+ + Acetoacetyl-CoA <-> NAD+|NAD|Nicotinamideadenine dinucleotide|DPN|Diphosphopyridinenucleotide|Nadide| + (S)-3-Hydroxybutanoyl-CoA

12. R286
   NAD+|NAD|Nicotinamideadenine dinucleotide|DPN|Diphosphopyridinenucleotide|Nadide| + Primary alcohol <-> NADH|DPNH|Reducednicotinamide adenine dinucleotide| + Aldehyde + H+

13. R325
   NADH|DPNH|Reducednicotinamide adenine dinucleotide| + H+ + Hexadecanal <-> NAD+|NAD|Nicotinamideadenine dinucleotide|DPN|Diphosphopyridinenucleotide|Nadide| + 1-Hexadecanol

14. R1908
   H2O + NAD+|NAD|Nicotinamideadenine dinucleotide|DPN|Diphosphopyridinenucleotide|Nadide| + Hexadecanal <-> NADH|DPNH|Reducednicotinamide adenine dinucleotide| + H+ + Hexadecanoic acid

15. R137554
   H2O + NAD+|NAD|Nicotinamideadenine dinucleotide|DPN|Diphosphopyridinenucleotide|Nadide| + Aldehyde <-> NADH|DPNH|Reducednicotinamide adenine dinucleotide| + H+ + Fatty acid

16. R133447
   cis,cis-3,6-Dodecadienoyl-CoA <-> trans,cis-Lauro-2,6-dienoyl-CoA

17. R133907
   Diphosphate + AMP + Acyl-[acyl-carrier protein] <-> ATP + Thiol + Long-chain carboxylate

Subsystem: Fatty Acid Degradation